Calvin-Benson cycle, glycolysis in Arabidopsis thaliana
Subsystem of Arabidopsis_Metabolism (HAHerrmann/CBM_Matlab), a genome-scale metabolic model of Arabidopsis thaliana. It holds 4 reactions and 13 genes.

1. PGA kinase (PGAK_h), EC 2.7.2.3
   Adenosine triphosphate + 3-Phosphoglycerate <-> Adenosine diphosphate + 3-Phospho-D-glyceroyl phosphate  (chloroplast)
   Genes: PGK1 or AT1G56190

2. TP isomerase (TPI_h), EC 5.3.1.1
   Glyceraldehyde 3-phosphate <-> Dihydroxyacetone phosphate  (chloroplast)
   Genes: 2*(TPI or TIM)

3. FBP aldolase (FBPA_h), EC 4.1.2.13
   Glyceraldehyde 3-phosphate + Dihydroxyacetone phosphate <-> Fructose 1,6-bisphosphate  (chloroplast)
   Genes: 4*(PDE345 or FBA5 or FBA8 or FBA2 or FBA4 or FBA1)

4. FBPase_h, EC 3.1.3.11
   H2O, water + Fructose 1,6-bisphosphate -> Orthophosphate + Fructose 6-phosphate  (chloroplast)
   Genes: 4*(HCEF1)

Genes: PGK1, AT1G56190, 2*, TPI, TIM, 4*, PDE345, FBA5, FBA8, FBA2, FBA4, FBA1, HCEF1